# O-Antigen nucleotide sugar biosynthesis - Vibrio parahaemolyticus O1:K33 CDC_K4557
KEGG pathway vpk00541
Organism: Vibrio parahaemolyticus O1:K33 CDC_K4557 (Prokaryotes > Bacteria > other Gammaproteobacteria > Vibrio)
Derived from the reference map by orthology, which does not show that the pathway is active here.
Class: Metabolism > Glycan biosynthesis and metabolism

The O-antigen is a repetitive glycan polymer with a repeat unit of two to six sugar residues, and comprises the outermost and immunogenic domain of the lipopolysaccharide (map00540). Most of the sugar residues are derived from nucleotide sugars and the genes for their biosynthesis seem to be well conserved among Gram-negative bacterial species. They include UDP-sugars synthesized from Glc-1P via UDP-Glc or from GlcNAc-1P via UDP-GlcNAc, GDP-sugars synthesized from Fru-6P via GDP-Man, and dTDP-sugars and CDP-sugars synthesized from Glc-1P via dTDP-Glc and CDP-Glc, respectively. CMP-sugars are also synthesized from UDP-GlcNAc. The O-antigen nucleotide sugar biosynthesis genes often form gene clusters with glycosyltransferase genes and other processing genes such as for translocation and polymerization.

UDP-QuiNAc biosynthesis, UDP-GlcNAc => UDP-QuiNAc (module M01009, complete in this genome)
Step 1: UDP-N-acetyl-alpha-D-glucosamine => UDP-2-acetamido-4-dehydro-2,6-dideoxyglucose. UDP-N-acetyl-alpha-D-glucosamine <=> UDP-2-acetamido-4-dehydro-2,6-dideoxyglucose + H2O (R10266, EC 4.2.1.135). Catalysed by UDP-N-acetylglucosamine 4,6-dehydratase: M636_20595.
Step 2: UDP-2-acetamido-4-dehydro-2,6-dideoxyglucose => UDP-2-acetamido-2,6-dideoxy-alpha-D-glucose. UDP-2-acetamido-4-dehydro-2,6-dideoxyglucose + NADPH + H+ <=> UDP-2-acetamido-2,6-dideoxy-alpha-D-glucose + NADP+ (R12556, EC 1.1.1.426). Catalysed by UDP-N-acetyl-alpha-D-quinovosamine dehydrogenase: M636_20605. Alternatively: UDP-2-acetamido-4-dehydro-2,6-dideoxyglucose + NADH + H+ <=> UDP-2-acetamido-2,6-dideoxy-alpha-D-glucose + NAD+ (R12760, EC 1.1.1.426). Catalysed by UDP-N-acetyl-alpha-D-quinovosamine dehydrogenase: M636_20605.

dTDP-L-Rha biosynthesis, Glc-1P => dTDP-L-Rha (module M00793, partly present)
Step 1: D-Glucose 1-phosphate => dTDP-glucose. dTTP + D-Glucose 1-phosphate <=> Diphosphate + dTDP-glucose (R02328, EC 2.7.7.24). Catalysed by glucose-1-phosphate thymidylyltransferase: M636_20755.
Step 2: dTDP-glucose => dTDP-4-oxo-6-deoxy-D-glucose. dTDP-glucose <=> dTDP-4-oxo-6-deoxy-D-glucose + H2O (R06513, EC 4.2.1.46). Catalysed by dTDP-glucose 4,6-dehydratase: M636_20760.
Step 3: dTDP-4-oxo-6-deoxy-D-glucose => dTDP-4-dehydro-beta-L-rhamnose. Reaction R06514. No gene is listed for this step.
Step 4: dTDP-4-dehydro-beta-L-rhamnose => dTDP-L-rhamnose. dTDP-L-rhamnose + NADP+ <=> dTDP-4-dehydro-beta-L-rhamnose + NADPH + H+ (R02777, EC 1.1.1.133). Catalysed by dTDP-4-dehydrorhamnose reductase: M636_20620.

Further reactions
  UDP-N-acetyl-alpha-D-glucosamine => UDP-2-acetamido-2,6-dideoxy-beta-L-arabino-hexos-4-ulose. UDP-N-acetyl-alpha-D-glucosamine <=> UDP-2-acetamido-2,6-dideoxy-beta-L-arabino-hexos-4-ulose + H2O (R09697, EC 4.2.1.115). Catalysed by UDP-N-acetylglucosamine 4,6-dehydratase: M636_20625.
  UDP-glucose => UDP-glucuronate. UDP-glucose + H2O + 2 NAD+ <=> UDP-glucuronate + 2 NADH + 2 H+ (R00286, EC 1.1.1.22). Catalysed by UDPglucose 6-dehydrogenase: M636_20590.
  UDP-N-acetyl-alpha-D-glucosamine <=> UDP-N-acetyl-D-mannosamine (R00420, EC 5.1.3.14). Catalysed by UDP-N-acetylglucosamine 2-epimerase (non-hydrolysing): M636_20615.
  D-Glucose 1-phosphate <=> UDP-glucose. UTP + D-Glucose 1-phosphate <=> Diphosphate + UDP-glucose (R00289, EC 2.7.7.9). Catalysed by UTP--glucose-1-phosphate uridylyltransferase: M636_08250.
  N-Acetyl-alpha-D-glucosamine 1-phosphate => UDP-N-acetyl-alpha-D-glucosamine. UTP + N-Acetyl-alpha-D-glucosamine 1-phosphate <=> Diphosphate + UDP-N-acetyl-alpha-D-glucosamine (R00416, EC 2.7.7.23). Catalysed by bifunctional UDP-N-acetylglucosamine pyrophosphorylase / glucosamine-1-phosphate N-acetyltransferase: glmU (M636_21900).

Other genes on the map
  M636_09940: UDP-galactose-4-epimerase [K01784; EC 5.1.3.2]
  M636_03855: UDP-galactose-4-epimerase [K01784; EC 5.1.3.2]
  M636_11720: hypothetical protein [K08679; EC 5.1.3.6]
  M636_04205: mannose-6-phosphate isomerase [K01809; EC 5.3.1.8]
  M636_05980: mannose-6-phosphate isomerase [K01809; EC 5.3.1.8]
  M636_01895: phosphoglucomutase [K01840; EC 5.4.2.8]

Compounds on the reference map, across all species
UDP-glucose; UDP-N-acetyl-alpha-D-glucosamine; UDP-alpha-D-galactose; D-Fructose 6-phosphate; GDP-mannose; D-Glucose 1-phosphate; CMP-N-acetylneuraminate; UDP-glucuronate; UDP-N-acetyl-D-galactosamine; N-Acetylneuraminate; D-Mannose 6-phosphate; GDP-L-fucose; CDP-glucose; UDP-D-galacturonate; D-Mannose 1-phosphate; N-Acetyl-D-mannosamine; dTDP-4-dehydro-beta-L-rhamnose; dTDP-glucose; UDP-N-acetyl-D-mannosamine; CDP-4-dehydro-6-deoxy-D-glucose; GDP-4-dehydro-6-deoxy-D-mannose; CDP-abequose; UDP-L-iduronate; GDP-6-deoxy-D-talose; GDP-6-deoxy-D-mannose; dTDP-6-deoxy-beta-L-talose; dTDP-L-rhamnose; CDP-3,6-dideoxy-D-glucose; CDP-3,6-dideoxy-D-mannose; UDP-alpha-D-galactofuranose; dTDP-4-amino-4,6-dideoxy-D-glucose; CDP-4-dehydro-3,6-dideoxy-D-glucose; dTDP-4-amino-4,6-dideoxy-D-galactose; N-Acetyl-alpha-D-glucosamine 1-phosphate; UDP-N-acetyl-2-amino-2-deoxy-D-glucuronate; UDP-2-acetamido-4-dehydro-2,6-dideoxyglucose; UDP-2-acetamido-4-amino-2,4,6-trideoxy-alpha-D-glucose; dTDP-4-acetamido-4,6-dideoxy-D-glucose; UDP-N-acetyl-D-mannosaminouronate; dTDP-D-fucose; dTDP-4-oxo-6-deoxy-D-glucose; dTDP-3-oxo-6-deoxy-D-glucose; dTDP-3-amino-3,6-dideoxy-D-glucose; UDP-N-acetyl-D-galactosaminuronic acid; CDP-4-dehydro-3,6-dideoxy-D-glucose epimer; CDP-ascarylose; UDP-2,3-diacetamido-2,3-dideoxy-alpha-D-glucuronate; UDP-2,3-diacetamido-2,3-dideoxy-alpha-D-mannuronate; UDP-2-acetamido-2,6-dideoxy-beta-L-arabino-hexos-4-ulose; dTDP-3-amino-3,6-dideoxy-alpha-D-galactopyranose; dTDP-3-dehydro-6-deoxy-alpha-D-galactopyranose; UDP-4-amino-4,6-dideoxy-N-acetyl-beta-L-altrosamine; UDP-2,4-bis(acetamido)-2,4,6-trideoxy-beta-L-altropyranose; 2,4-Bis(acetamido)-2,4,6-trideoxy-beta-L-altropyranose; Pseudaminic acid; CMP-pseudaminic acid; dTDP-3-acetamido-3,6-dideoxy-alpha-D-galactopyranose; UDP-2-acetamido-3-amino-2,3-dideoxy-alpha-D-glucuronate; UDP-2-acetamido-2-deoxy-alpha-D-ribo-hex-3-uluronate; dTDP-4-acetamido-4,6-dideoxy-alpha-D-galactose; GDP-4-dehydro-3,6-dideoxy-alpha-D-mannose; GDP-beta-L-colitose; GDP-4-amino-4,6-dideoxy-alpha-D-mannose; GDP-4-acetamido-4,6-dideoxy-alpha-D-mannose; dTDP-alpha-D-fucofuranose; UDP-2-acetamido-2,6-dideoxy-beta-L-talose; UDP-2-acetamido-2,6-dideoxy-beta-L-lyxo-4-hexulose; UDP-N-acetyl-beta-L-fucosamine; UDP-2-acetamido-2-deoxy-alpha-D-galacturonamide; UDP-2,3-dideoxy-2-acetamido-3-acetamidino-alpha-D-mannuronic acid; UDP-2-acetamido-4-(D-alanylamino)-2,4,6-trideoxy-alpha-D-glucopyranose; UDP-2-acetamido-4-(D-alanylamino)-2,4,6-trideoxy-alpha-D-mannopyranose; 2-Acetamido-4-(D-alanylamino)-2,4,6-trideoxy-D-mannopyranose; 5-N-Acetyl-7-N-(D-alanyl)-legionaminic acid; CMP-5-N-acetyl-7-N-(D-alanyl)-legionaminic acid; UDP-2,4-diacetamido-2,4,6-trideoxy-beta-L-idose; UDP-2,4-diacetamido-2,4,6-trideoxy-beta-L-gulose; 2,4-Diacetamido-2,4,6-trideoxy-beta-L-gulose; 5,7-Diacetamido-3,5,7,9-tetradeoxy-L-glycero-D-galacto-non-2-ulosonic acid; CMP-5,7-diacetamido-3,5,7,9-tetradeoxy-L-glycero-D-galacto-non-2-ulosonic acid; dTDP-3-acetamido-3,6-dideoxy-alpha-D-glucose; UDP-2-acetamido-2,6-dideoxy-beta-L-mannose; UDP-2-acetamido-2,6-dideoxy-beta-L-glucose; UDP-2-acetamido-2,6-dideoxy-alpha-D-galactose; UDP-2-acetamido-2,6-dideoxy-alpha-D-glucose; UDP-2,6-dideoxy-2-acetamidino-beta-L-galactose; UDP-4-amino-4,6-dideoxy-N-acetyl-beta-L-idosamine; GDP-N-formyl-alpha-D-perosamine; UDP-2-acetamido-4-amino-2,4,6-trideoxy-D-galactose; UDP-2-acetamido-2-deoxy-L-altruronic acid

Modules complete in this genome
  ADP-LDmanHep biosynthesis, sedoheptulose-7P => ADP-LDmanHep (M00064)
  UDP-QuiNAc biosynthesis, UDP-GlcNAc => UDP-QuiNAc (M01009)

Related pathways
  Amino sugar and nucleotide sugar metabolism
